L_lactis_NZ9000 (DriesClose/Validation-PaRMMoSaHN): oleate biosynthesis I (plants)
Organism: an organism or community that the file does not name
39 reactions and 3 genes.

reaction | equation | compartment | EC | gene rule | PMID
Butanoate:CoA ligase (AMP-forming) | ATP + CoA + Butyrate → PPi + H+ + AMP + Butyryl-CoA | cytosol | 6.2.1.2, 6.2.1.3 | KDHFCO_09475 | -
Palmitate:CoA ligase (AMP-forming) | ATP + CoA + Palmitate → PPi + H+ + AMP + Palmitoyl-CoA | cytosol | 6.2.1.2, 6.2.1.3 | KDHFCO_09475 | -
FACOAL140(ISO) | ATP + CoA + fa1 → PPi + AMP + fa1coa | cytosol | 6.2.1.2, 6.2.1.3 | KDHFCO_09475 | -
FACOAL150(anteiso) | ATP + CoA + fa4 → PPi + AMP + fa4coa | cytosol | 6.2.1.2, 6.2.1.3 | KDHFCO_09475 | -
FACOAL150(ISO) | ATP + CoA + fa3 → PPi + AMP + fa3coa | cytosol | 6.2.1.2, 6.2.1.3 | KDHFCO_09475 | -
FACOAL160(ISO) | ATP + CoA + fa6 → PPi + AMP + fa6coa | cytosol | 6.2.1.2, 6.2.1.3 | KDHFCO_09475 | -
FACOAL170(anteiso) | ATP + CoA + fa12 → PPi + AMP + fa12coa | cytosol | 6.2.1.2, 6.2.1.3 | KDHFCO_09475 | -
FACOAL170(ISO) | ATP + CoA + fa11 → PPi + AMP + fa11coa | cytosol | 6.2.1.2, 6.2.1.3 | KDHFCO_09475 | -
Dodecanoyl-[acyl-carrier-protein] hydrolase | H2O + Dodecanoyl-ACP → H+ + ACP + ddca | cytosol | 3.1.2.21 | KDHFCO_08800 or KDHFCO_08985 | -
acyl-coenzyme A ligase | ATP + CoA + ddca → PPi + H+ + AMP + Lauroyl-CoA | cytosol | 6.2.1.2, 6.2.1.3 | KDHFCO_09475 | -
fatty-acyl-ACP hydrolase | H2O + Decanoyl-ACP → H+ + ACP + Decanoate | cytosol | 3.1.2.14 | - | -
fatty-acid--CoA ligase (decanoate), peroxisomal | ATP + CoA + Decanoate → PPi + H+ + AMP + Decanoyl-CoA | cytosol | 6.2.1.2, 6.2.1.3 | KDHFCO_09475 | -
fatty-acyl-ACP hydrolase | H2O + Myristoyl-ACP → H+ + ACP + Myristic acid | cytosol | 3.1.2.14 | - | -
acyl-coenzyme A ligase | ATP + CoA + Myristic acid → PPi + H+ + AMP + Myristoyl-CoA | cytosol | 6.2.1.2, 6.2.1.3 | KDHFCO_09475 | -
fatty-acyl-ACP hydrolase | H2O + Octanoyl-ACP → H+ + ACP + octanoate | cytosol | 3.1.2.14 | - | -
octanoyl-CoA ligase | ATP + CoA + octanoate → PPi + H+ + AMP + Octanoyl-CoA | cytosol | 6.2.1.2, 6.2.1.3 | KDHFCO_09475 | -
fatty-acid-CoA ligase (decanoate transport via vectoral Co-A coupling) | ATP [cytosol] + CoA [cytosol] + H+ [extracellular space] + Decanoate [extracellular space] → PPi [cytosol] + 2 H+ [cytosol] + AMP [cytosol] + Decanoyl-CoA [cytosol] | several | 6.2.1.2, 6.2.1.3 | KDHFCO_09475 | -
fatty-acid-CoA ligase (dodecanoate transport via vectoral Co-A coupling) | ATP [cytosol] + CoA [cytosol] + H+ [extracellular space] + ddca [extracellular space] → PPi [cytosol] + 2 H+ [cytosol] + AMP [cytosol] + Lauroyl-CoA [cytosol] | several | 6.2.1.2, 6.2.1.3 | KDHFCO_09475 | -
fatty-acid-CoA ligase (tetradecanoate transport via vectoral Co-A coupling) | ATP [cytosol] + CoA [cytosol] + H+ [extracellular space] + Myristic acid [extracellular space] → PPi [cytosol] + 2 H+ [cytosol] + AMP [cytosol] + Myristoyl-CoA [cytosol] | several | 6.2.1.2, 6.2.1.3 | KDHFCO_09475 | -
fatty-acid-CoA ligase (tetradecenoate transport via vectoral Co-A coupling) | ATP [cytosol] + CoA [cytosol] + H+ [extracellular space] + tetradecenoate [extracellular space] → PPi [cytosol] + H+ [cytosol] + AMP [cytosol] + Tetradecenoyl-CoA [cytosol] | several | 6.2.1.2, 6.2.1.3 | KDHFCO_09475 | -
fatty-acid-CoA ligase (hexadecanoate transport via vectoral Co-A coupling) | ATP [cytosol] + CoA [cytosol] + H+ [extracellular space] + Palmitate [extracellular space] → PPi [cytosol] + 2 H+ [cytosol] + AMP [cytosol] + Palmitoyl-CoA [cytosol] | several | 6.2.1.2, 6.2.1.3 | KDHFCO_09475 | -
fatty-acid-CoA ligase (hexadecenoate transport via vectoral Co-A coupling) | ATP [cytosol] + CoA [cytosol] + H+ [extracellular space] + hexadecenoate [extracellular space] → PPi [cytosol] + H+ [cytosol] + AMP [cytosol] + Hexadecenoyl-CoA [cytosol] | several | 6.2.1.2, 6.2.1.3 | KDHFCO_09475 | -
fatty-acid-CoA ligase (octadecanoate transport via vectoral Co-A coupling) | ATP [cytosol] + CoA [cytosol] + H+ [extracellular space] + ocdca [extracellular space] → PPi [cytosol] + 2 H+ [cytosol] + AMP [cytosol] + strcoa [cytosol] | several | 6.2.1.2, 6.2.1.3 | KDHFCO_09475 | -
fatty-acid-CoA ligase (octadecenoate transport via vectoral Co-A coupling) | ATP [cytosol] + CoA [cytosol] + H+ [extracellular space] + octadecenoate [extracellular space] → PPi [cytosol] + H+ [cytosol] + AMP [cytosol] + Octadecenoyl-CoA [cytosol] | several | 6.2.1.2, 6.2.1.3 | KDHFCO_09475 | -
fatty-acid-CoA ligase (hexanoate transport via vectoral Co-A coupling) | ATP [cytosol] + CoA [cytosol] + H+ [extracellular space] + Hexanoate [extracellular space] → PPi [cytosol] + 2 H+ [cytosol] + AMP [cytosol] + Hexanoyl-CoA [cytosol] | several | 6.2.1.2, 6.2.1.3 | KDHFCO_09475 | -
fatty-acid-CoA ligase (octanoate transport via vectoral Co-A coupling) | ATP [cytosol] + CoA [cytosol] + H+ [extracellular space] + octanoate [extracellular space] → PPi [cytosol] + 2 H+ [cytosol] + AMP [cytosol] + Octanoyl-CoA [cytosol] | several | 6.2.1.2, 6.2.1.3 | KDHFCO_09475 | -
fatty-acid--CoA ligase (octadecynoate) | ATP + CoA + octadecynoate → PPi + AMP + Octadecynoyl-CoA | cytosol | 6.2.1.2, 6.2.1.3 | KDHFCO_09475 | -
fatty-acyl-ACP hydrolase | H2O + Octadecanoyl-ACP → H+ + ACP + ocdca | cytosol | 3.1.2.14 | - | -
acyl-coenzyme A ligase | ATP + CoA + ocdca → PPi + H+ + AMP + strcoa | cytosol | 6.2.1.2, 6.2.1.3 | KDHFCO_09475 | -
fatty-acid--CoA ligase (Iso-C16:1) | ATP + CoA + Fatty acid (Iso-C16:1) ⇌ PPi + H+ + AMP + Iso-C16:1 CoA | cytosol | 6.2.1.2, 6.2.1.3 | KDHFCO_09475 | -
fatty-acid--CoA ligase (anteiso-C17:1) | ATP + CoA + Fatty acid (Anteiso-C17:1) ⇌ PPi + H+ + AMP + Anteiso-C17:1 CoA | cytosol | 6.2.1.2, 6.2.1.3 | KDHFCO_09475 | -
fatty-acid--CoA ligase (Iso-C17:1) | ATP + CoA + Fatty acid (Iso-C17:1) ⇌ PPi + H+ + AMP + Iso-C17:1 CoA | cytosol | 6.2.1.2, 6.2.1.3 | KDHFCO_09475 | -
fatty-acid--CoA ligase (Iso-C14:0) | ATP + CoA + fa1 → PPi + AMP + Iso-C14:0 CoA | cytosol | 6.2.1.2, 6.2.1.3 | KDHFCO_09475 | -
fatty-acid--CoA ligase (anteiso-C15:0) | ATP + CoA + fa4 → PPi + AMP + Anteiso-C15:0 CoA | cytosol | 6.2.1.2, 6.2.1.3 | KDHFCO_09475 | -
fatty-acid--CoA ligase (Iso-C15:0) | ATP + CoA + fa3 → PPi + AMP + Iso-C15:0 CoA | cytosol | 6.2.1.2, 6.2.1.3 | KDHFCO_09475 | -
fatty-acid--CoA ligase (Iso-C16:0) | ATP + CoA + fa6 → PPi + AMP + Iso-C16:0 CoA | cytosol | 6.2.1.2, 6.2.1.3 | KDHFCO_09475 | -
fatty-acid--CoA ligase (Iso-C17:0) | ATP + CoA + fa11 → PPi + AMP + Iso-C17:0 CoA | cytosol | 6.2.1.2, 6.2.1.3 | KDHFCO_09475 | -
acyl coa transferase (c18:1(c9)) | ATP + CoA + Oleate → PPi + H+ + AMP + cis-octadec-9-enoyl-coa | cytosol | 6.2.1.2, 6.2.1.3 | KDHFCO_09475 | -
RXN-9548 | H2O + Stearoyl-[acyl-carrier protein] → H+ + ACP + ocdca | cytosol | 3.1.2.14 | - | -